Pyrimidine catabolism in an organism or community that the file does not name
Subsystem of SRR9219907.asm1 (Gibbons-Lab/2021_microbiome_course_data), a genome-scale metabolic model of an organism or community that the file does not name. It holds 5 reactions and 3 genes.
The model file names no subsystems; reactions are grouped by the subsystem or pathway that their identifiers have in BiGG, VMH, KEGG or MetaCyc, so a group may be only a fragment of its pathway.

1. Dihydropyrimidinase (5,6-dihydrouracil), EC 3.5.2.2
   5,6-dihydrouracil + H2O → N-Carbamoyl-beta-alanine + H+  (cytosol)
   Genes: k141_785_10

2. B-ureidopropionase, EC 3.5.1.6
   N-Carbamoyl-beta-alanine + H2O + 2 H+ → Beta-Alanine + CO2 + Ammonium  (cytosol)

3. Dihydropyrimidinase (dihydrothymine), EC 3.5.2.2
   5,6-Dihydrothymine + H2O → 3-Ureidoisobutyrate + H+  (cytosol)
   Genes: k141_785_10

4. Dihydrouracil dehydrogenase (NADP), EC 1.3.1.2
   5,6-dihydrouracil + NADP+ ⇌ H+ + NADPH + Uracil  (cytosol)
   Genes: k141_787_49 or (k141_203_4 and k141_787_49)

5. Dihydrothymin dehydrogenase (NADP), EC 1.3.1.2
   5,6-Dihydrothymine + NADP+ ⇌ H+ + NADPH + Thymine  (cytosol)
   Genes: k141_787_49 or (k141_203_4 and k141_787_49)